bin_086 (David-Lee86/min-com-choc): epoxysqualene biosynthesis
Organism: an organism or community that the file does not name
3 reactions and 1 gene.

reaction | equation | compartment | EC | gene rule | PMID
Farnesyl-diphosphate:farnesyl-diphosphate farnesyltransferase | 2 (2E,6E)-farnesyl diphosphate => presqualene diphosphate + diphosphate | cytosol | - | - | -
squalene synthase | presqualene diphosphate + NAD(P)H + H+ => squalene + NAD(P)+ + diphosphate | cytosol | - | - | -
Squalene,hydrogen-donor:oxygen oxidoreductase (2,3-epoxidizing) | squalene + dioxygen + a reduced [NADPH-hemoprotein reductase] => (3S)-2,3-epoxy-2,3-dihydrosqualene + H2O + an oxidized [NADPH-hemoprotein reductase] | cytosol | - | bin_086_contig8_265175_266290_- | -